Phenylalanine metabolism in Streptococcus dysgalactiae subsp. equisimilis AC-2713
Subsystem of Path2Models BMID000000142589, a genome-scale metabolic model of Streptococcus dysgalactiae subsp. equisimilis AC-2713. It holds 2 reactions and 2 genes.
The model assigns no subsystems; reactions are grouped by the KEGG pathway of their KEGG reaction, so a group may be only a fragment of its pathway. Arrows are two-way because the pipeline did not curate directions.

1. acetaldehyde:NAD+ oxidoreductase (CoA-acetylating), EC 1.2.1.10
   H(+) + NADH(2-) + acetyl-CoA(4-) <-> CoA + acetaldehyde + NAD(+)  (intracellular)
   Genes: SDSE_0066

2. 2-phenylacetamide amidohydrolase, EC 3.5.1.4
   H(+) + H2O + 2-phenylacetamide <-> H(+) + NH4(+) + phenylacetate  (intracellular)
   Genes: SDSE_1154

Genes: SDSE_0066, SDSE_1154